Carbon fixation in photosynthetic organisms in an organism or community that the file does not name
Subsystem of irreversible_cochliobolus_maize_leaf_community (niazchebuet/mazie_CH), a genome-scale metabolic model of an organism or community that the file does not name. It holds 14 reactions and 8 genes.
The model file names no subsystems; reactions are grouped by the subsystem or pathway that their identifiers have in BiGG, VMH, KEGG or MetaCyc, so a group may be only a fragment of its pathway.

1. D-fructose-6-phosphate D-erythrose-4-phosphate-lyase (adding phosphate  acetyl-phosphate-forming) (R00761[p])
   D-Fructose 6-Phosphate + Orthophosphate => D-Erythrose 4-Phosphate + H2O + Acetyl Phosphate  (compartment p)
   Genes: NP_001146679

2. sedoheptulose 1,7-bisphosphate D-glyceraldehyde-3-phosphate-lyase (R01829[p])
   D-Erythrose 4-Phosphate + Dihydroxy-Acetone-Phosphate => D-Sedoheptulose-1-7-P2  (compartment p)

3. Sedoheptulose 1,7-bisphosphate 1-phosphohydrolase (R01845[p])
   H2O + D-Sedoheptulose-1-7-P2 => Orthophosphate + D-Sedoheptulose-7-P  (compartment p)
   Genes: GRMZM2G322953 or AC147602.5_FGP004

4. D-Fructose 6-phosphate D-glyceraldehyde-3-phosphate glycolaldehyde transferase (R01067[c])
   D-Fructose 6-Phosphate + D-Glyceraldehyde 3-Phosphate => D-Xylulose 5-Phosphate + D-Erythrose 4-Phosphate  (cytosol)
   Genes: Q7SIC9 or GRMZM2G033208 or GRMZM2G010494

5. sedoheptulose 1,7-bisphosphate D-glyceraldehyde-3-phosphate-lyase (R01829[c])
   Dihydroxy-Acetone-Phosphate + D-Erythrose 4-Phosphate => D-Sedoheptulose-1-7-P2  (cytosol)

6. Sedoheptulose 1,7-bisphosphate 1-phosphohydrolase (R01845[c])
   H2O + D-Sedoheptulose-1-7-P2 => Orthophosphate + D-Sedoheptulose-7-P  (cytosol)
   Genes: GRMZM2G322953 or AC147602.5_FGP004

7. D-Fructose 6-phosphate D-glyceraldehyde-3-phosphate glycolaldehyde transferase (R01067[p])
   D-Fructose 6-Phosphate + D-Glyceraldehyde 3-Phosphate => D-Xylulose 5-Phosphate + D-Erythrose 4-Phosphate  (compartment p)
   Genes: Q7SIC9 or GRMZM2G033208 or GRMZM2G010494

8. D-Fructose 6-phosphate D-glyceraldehyde-3-phosphate glycolaldehyde transferase (R01067[d])
   D-Fructose 6-Phosphate + D-Glyceraldehyde 3-Phosphate => D-Xylulose 5-Phosphate + D-Erythrose 4-Phosphate  (d)
   Genes: Q7SIC9 or GRMZM2G033208 or GRMZM2G010494

9. D-Fructose 6-phosphate D-glyceraldehyde-3-phosphate glycolaldehyde transferase (R01067[q])
   D-Fructose 6-Phosphate + D-Glyceraldehyde 3-Phosphate => D-Xylulose 5-Phosphate + D-Erythrose 4-Phosphate  (q)
   Genes: Q7SIC9 or GRMZM2G033208 or GRMZM2G010494

10. ATP D-ribulose-5-phosphate 1-phosphotransferase (R01523[c])
   ATP + D-Ribulose 5-Phosphate => D-Ribulose 1,5-Bisphosphate + ADP  (cytosol)
   Genes: GRMZM2G162529

11. ATP D-ribulose-5-phosphate 1-phosphotransferase (R01523[p])
   ATP + D-Ribulose 5-Phosphate => ADP + D-Ribulose 1,5-Bisphosphate  (compartment p)
   Genes: GRMZM2G162529

12. 3-phospho-D-glycerate carboxy-lyase (dimerizing  D-ribulose-1,5-bisphosphate-forming) (R00024[p])
   D-Ribulose 1,5-Bisphosphate + H2O + CO2 => 2 3-Phospho-D-Glycerate  (compartment p)
   Genes: GRMZM2G448344

13. ATP D-ribulose-5-phosphate 1-phosphotransferase (R01523[d])
   ATP + D-Ribulose 5-Phosphate => D-Ribulose 1,5-Bisphosphate + ADP  (d)
   Genes: GRMZM2G162529

14. ATP D-ribulose-5-phosphate 1-phosphotransferase (R01523[q])
   ATP + D-Ribulose 5-Phosphate => D-Ribulose 1,5-Bisphosphate + ADP  (q)
   Genes: GRMZM2G162529